2702.513 (emmamglass/bacterialvaginosis_interactions), a genome-scale metabolic model of Gardnerella vaginalis: subsystems with one or two reactions
The model file names no subsystems; reactions are grouped by the subsystem or pathway that their identifiers have in BiGG, VMH, KEGG or MetaCyc, so a group may be only a fragment of its pathway.
Gene identifiers with a prefix, such as gva:HMPREF0424_1332, appear to be sequence matches in KEGG and can belong to other species.

Galactose metabolism
- Sucrose + H2O <-> D-Fructose + ALPHA-D-GLUCOSE in the cytosol. Sucrose Alpha-Glucohydrolase (EC 3.2.1.10, 3.2.1.20, 3.2.1.26), encoded by gva:HMPREF0424_1332.

Methane metabolism
- H4MPT + L-Serine <-> 5,10-Methylenetetrahydromethanopterin + H2O + Glycine in the cytosol. 5,10-methylenetetrahydromethanopterin:glycine hydroxymethyltransferase (EC 2.1.2.-, 2.1.2.1), encoded by emt:CPZ25_004365.

Ascorbate and aldarate metabolism
- L-Ascorbate + Protein N-pros-phosphohistidine <-> L-Ascorbate 6-phosphate + Protein histidine in the cytosol. rxn07486 (EC 2.7.1.69), encoded by gva:HMPREF0424_1264 or gva:HMPREF0424_1266 or gva:HMPREF0424_1267.

D-Alanine metabolism
- L-Alanine <-> D-Alanine in the cytosol. ALAR (EC 5.1.1.1), encoded by rrs:RoseRS_2559 or gva:HMPREF0424_1052.

Carbon fixation in photosynthetic organisms
- 6-O-phosphonato-beta-D-fructofuranose + Phosphate -> H2O + Acetylphosphate + D-Erythrose4-phosphate in the cytosol. D-fructose-6-phosphate D-erythrose-4-phosphate-lyase (adding phosphate, acetyl-phosphate-forming) (EC 4.1.2.22), encoded by gva:HMPREF0424_0625.
- D-fructose-6-phosphate + Glyceraldehyde3-phosphate <-> D-Xylulose5-phosphate + D-Erythrose4-phosphate in the cytosol. Transketolase, Putative (EC 2.2.1.1), encoded by apv:Apar_0129.

Fatty acid elongation
- Butyryl-CoA + Acetyl-CoA <-> 3-Oxohexanoyl-CoA + CoA in the cytosol. Acetyl-Coa C-Acyltransferase, Putative / 3-Ketoacyl-Coa Thiolase, Putative (EC 2.3.1.16, 2.3.1.9), encoded by gva:HMPREF0424_0362.

Pentose and glucuronate interconversions
- UTP + Glucose-1-phosphate <-> UDP-glucose + PPi in the cytosol. GALU (EC 2.7.7.9), encoded by gva:HMPREF0424_0790.

Streptomycin biosynthesis
- 6-O-phosphonato-alpha-D-glucopyranose -> Inositol 3-phosphate in the cytosol. 1D-myo-inositol-3-phosphate lyase (isomerizing) (EC 5.5.1.4), encoded by gva:HMPREF0424_1276.
- dTDPglucose -> dTDP-4-oxo-6-deoxy-D-glucose + H2O in the cytosol. Dtdp-Glucose 4,6-Dehydratase (EC 4.2.1.46), encoded by gva:HMPREF0424_1177.

Biotin metabolism
- BIOT + ATP -> Biotinyl-5-AMP + PPi in the cytosol. Biotin:CoA ligase (AMP-forming) (EC 6.2.1.11, 6.3.4.10, 6.3.4.11), encoded by wci:WS105_0555 or gva:HMPREF0424_1201.
- Apo-[carboxylase] + Biotinyl-5-AMP <-> Holo-[carboxylase] + AMP + 2 H+ in the cytosol. Biotinyl-5'-AMP:apo-[carboxylase] ligase (AMP-forming) (EC 6.3.4.10, 6.3.4.11, 6.3.4.15), encoded by wci:WS105_0555 or gva:HMPREF0424_1201.

Nitrogen metabolism
- N2 + 8 Reducedferredoxin + 16 H2O + 16 ATP <-> 8 Oxidizedferredoxin + H2 + 16 ADP + 16 Phosphate + 2 NH3 + 6 H+ in the cytosol. reduced ferredoxin:dinitrogen oxidoreductase (ATP-hydrolysing) (EC 1.18.6.1), encoded by mdv:C5Q96_04625 or bxe:Bxe_B1465.
- Carbamate + ATP <-> ADP + Carbamoylphosphate in the cytosol. ATP:carbamate phosphotransferase (EC 2.7.2.2), encoded by gva:HMPREF0424_0917 or haxi:HAALTHF_04080n.

Chloroalkane and chloroalkene degradation
- Ethyne + H2O + ATP + H+ + Reducedferredoxin <-> Ethylene + ADP + Phosphate + Oxidizedferredoxin in the cytosol. Reduced Ferredoxin:Acetylene Oxidoreductase (Atp-Hydrolysing) (EC 1.18.6.1), encoded by mdv:C5Q96_04625 or bxe:Bxe_B1465.
- cis-3-Chloro-2-propene-1-ol + NAD <-> cis-3-Chloroallyl aldehyde + NADH + H+ in the cytosol. cis-3-Chloro-2-propene-1-ol:NAD+ oxidoreductase (EC 1.1.1.1), encoded by gva:HMPREF0424_0254.

Biosynthesis of ansamycins
- Aminofructose 6-phosphate + ribose-5-phosphate <-> Iminoerythrose 4-phosphate + Sedoheptulose7-phosphate in the cytosol. 1-deoxy-1-imino-D-erythrose 4-phosphate synthase (EC 2.2.1.1), encoded by apv:Apar_0129.

Aminoacyl-tRNA biosynthesis
- Glu-tRNA(Gln) + H2O + ATP + L-Glutamine <-> Gln-tRNA(Gln) + ADP + Phosphate + L-Glutamate + H+ in the cytosol. Glu-Trna(Gln):L-Glutamine Amido-Ligase(Adp-Forming) (EC 6.3.5.7), encoded by nac:AQV86_03005.
- Asn-tRNA(Asn) + ADP + Phosphate + L-Glutamate + 2 H+ <-> Asp-tRNA(Asn) + H2O + ATP + L-Glutamine in the cytosol. Asp-tRNA(Asn):L-glutamine amido-ligase (ADP-forming) (EC 6.3.5.6), encoded by nac:AQV86_03005.

Citrate cycle (TCA cycle)
- Succinate + Q <-> Fumarate + QH2 in the cytosol. Complex_II (EC 1.3.5.1), encoded by gva:HMPREF0424_0636 or gva:HMPREF0424_0867.
- L-Malate + NAD <-> Oxaloacetate + NADH + H+ in the cytosol. Malate Dehydrogenase (Nad) (EC 1.1.1.299, 1.1.1.37), encoded by gva:HMPREF0424_0584.

enterobacterial common antigen biosynthesis
- UDP-N-acetylglucosamine + Undecaprenylphosphate <-> Undecaprenyl diphospho N-acetyl-glucosamine + UMP in the cytosol. Udp-N-Acetyl-D-Glucosamine:Undecaprenyl-Phosphate N-Acetyl-D-Glucosamine Phosphotransferase (EC 2.7.8.33), encoded by gvg:HMPREF0421_20944.

Styrene degradation
- Acrylamide + H2O -> Acrylate + NH3 in the cytosol. Acrylamidase (EC 3.5.1.4), encoded by lagg:B0E33_10030.

Tryptophan metabolism
- Indole-3-acetamide + H2O -> Indoleacetate + NH3 in the cytosol. Indole Acetamide Hydrolase (EC 3.5.1.4), encoded by lagg:B0E33_10030.
- L-Tryptophan + H2O <-> indol + NH3 + Pyruvate in the cytosol. L-Tryptophan Indole-Lyase (Deaminating; Pyruvate-Forming) (EC 4.1.99.1), no gene assigned.

Aminobenzoate degradation
- Benzamide + H2O -> Benzoate + NH3 in the cytosol. Acylamide aminohydrolase (EC 3.5.1.4), encoded by lagg:B0E33_10030.

glycerol degradation V
- Glycerone + Phosphoenolpyruvate -> Glycerone-phosphate + Pyruvate in the cytosol. Phosphoenolpyruvate:glycerone phosphotransferase (EC 2.7.1.121), encoded by acta:C1701_17790.

Glyoxylate and dicarboxylate metabolism
- 2-Phosphoglycolate + H2O -> Glycolate + Phosphate in the cytosol. Phosphoglycolate Phosphatase, Glyoxysomal (EC 3.1.3.18), encoded by gva:HMPREF0424_0795.

Benzoate degradation
- 3-oxoadipate-enol-lactone + H2O <-> 3-Oxoadipate + H+ in the cytosol. 4-Carboxymethylbut-3-en-4-olide enol-lactonohydrolase (EC 3.1.1.24), encoded by gau:GAU_3020.
- Protocatechuate + H+ -> Catechol + CO2 in the cytosol. 3,4-Dihydroxybenzoate Carboxy-Lyase (Catechol-Forming) (EC 4.1.1.63), no gene assigned.

Cyanoamino acid metabolism
- H2O + (R)-Prunasin <-> Mandelonitrile + ALPHA-D-GLUCOSE in the cytosol. (R)-Prunasin beta-D-glucohydrolase (EC 3.2.1.118), encoded by now:GBF35_11770.
- (R)-Prunasin + ALPHA-D-GLUCOSE <-> (R)-Amygdalin + H2O in the cytosol. amygdalin beta-glucosidase (EC 3.2.1.117), encoded by now:GBF35_11770.

Phenylpropanoid biosynthesis
- beta-D-Glucosyl-2-coumarinate + H2O <-> 2-Coumarinate + beta-D-Glucose in the cytosol. Beta-D-Glucosyl-2-Coumarinate Glucohydrolase (EC 3.2.1.21), encoded by now:GBF35_11770.

Naphthalene degradation
- (2-Naphthyl)methanol + NAD <-> 2-Naphthaldehyde + NADH + H+ in the cytosol. Alcohol:Nad+ Oxidoreductase (EC 1.1.1.1), encoded by gva:HMPREF0424_0254.
- 1-Naphthalenemethanol + NAD <-> 1-Naphthaldehyde + NADH + H+ in the cytosol. 1-Hydroxymethylnaphthalene:Nad+ Oxidoreductase (EC 1.1.1.1), encoded by gva:HMPREF0424_0254.

Butanoate metabolism
- Butanal + NAD + CoA <-> NADH + H+ + Butyryl-CoA in the cytosol. butanal dehydrogenase (EC 1.2.1.10, 1.2.1.57, 1.2.1.87), encoded by gva:HMPREF0424_0254.

molybdenum cofactor biosynthesis
- Molybdate + 5'-O-{[({[(5aR,8R,9aR)-2-amino-4-oxo-6-sulfanyl-7-sulfido-3,5,5a,8,9a,10-hexahydro-4H-pyrano[3,2-g]pteridin-8-yl]methoxy}phosphinato)oxy]phosphinato}adenosine + H+ <-> Mo-molybdopterin + H2O + AMP in the cytosol. Adenylyl-Molybdopterin:Molybdate Molybdate Transferase (Amp-Forming) (EC 2.10.1.1), encoded by iva:Isova_2221 or aai:AARI_04680.

Glycosphingolipid biosynthesis - ganglio series
- GM2 + H2O <-> N-Acetyl-beta-D-galactosamine + GM3 in the cytosol. N-Acetyl-D-galactosaminyl-(N-acetylneuraminyl)-D-galactosyl-D- glucosylceramide N-acetylhexosaminohydrolase (EC 3.2.1.52), encoded by vig:BKP57_05100.

Glutathione metabolism
- R-S-Cysteinylglycine + H2O <-> R-S-Alanine + Glycine in the cytosol. Cytosol Aminopeptidase (EC 3.4.11.1, 3.4.11.2, 3.4.11.23), encoded by gvh:HMPREF9231_0348.
- Cys-Gly + H2O <-> Glycine + L-Cysteine in the cytosol. L-cysteinylglycine dipeptidase (EC 3.4.11.1, 3.4.11.2, 3.4.11.23), encoded by gvh:HMPREF9231_0348.

Synthesis and degradation of ketone bodies
- H2O + Acetyl-CoA + Acetoacetyl-CoA -> CoA + H+ + HMG-CoA in the cytosol. Hydroxymethylglutaryl Coa Synthase, Mitochondrial (EC 2.3.3.10, 4.1.3.5), encoded by gva:HMPREF0424_0359.

N-Glycan biosynthesis
- GDP-mannose + Dolichyl phosphate + H+ <-> Dolichyl phosphate D-mannose + GDP in the cytosol. GDPmannose:dolichyl-phosphate O-beta-D-mannosyltransferase (EC 2.4.1.83), encoded by nph:NP_4658A.

hydrogen production I
- 2 Oxidized-ferredoxins + NAD + 2 H2 <-> 2 Reduced-ferredoxins + NADH + 3 H+ in the cytosol. bifurcating [FeFe] hydrogenase (EC 1.12.1.4), no gene assigned.

pyoverdine I biosynthesis
- 2 N5-formyl-N5-hydroxy-L-ornithine + L-Lysine + L-2,4-Diaminobutyrate + L-Glutamate + L-Arginine + 2 L-Serine + L-Tyrosine + 2 L-Threonine <-> ferribactin + 12 H2O in the cytosol. RXN-11126, no gene assigned.
- 11 ATP + L-Glutamate + L-Lysine + L-Arginine + 2 L-Serine + L-Tyrosine + 2 L-Threonine + L-2,4-Diaminobutyrate + 2 N5-formyl-N5-hydroxy-L-ornithine <-> H2O + 11 PPi + 11 AMP + 22 H+ + ferribactin in the cytosol. rxn42091_c, no gene assigned.

pyrimidine deoxyribonucleosides salvage
- TTP + Deoxycytidine <-> dCMP + H+ + dTDP in the cytosol. Ara-C Kinase (EC 2.7.1.74), no gene assigned.

nitrate reduction I (denitrification)
- Nitrite [extracellular] + Nitrate [extracellular] <-> Nitrite [cytosol] + Nitrate [cytosol]. Trans-Rxn0-239.Cp, no gene assigned.

poly(ribitol phosphate) wall teichoic acid biosynthesis I (B. subtilis)
- UDP-N-acetyl-D-mannosamine + Undecaprenyl diphospho N-acetyl-glucosamine <-> N-Acetyl-beta-D-mannosaminyl-1,4-N-acetyl-D- glucosaminyldiphosphoundecaprenol + UDP in the cytosol. Udp-N-Acetyl-D-Mannosamine:N-Acetyl-Beta-D-Glucosaminyldiphosphoundecaprenol Beta-1,4-N-Acetylmannosaminyltransferase (EC 2.4.1.187), no gene assigned.

vanillin biosynthesis I
- H2O + 4-Coumarate <-> p-Hydroxybenzaldehyde + Acetate in the cytosol. RXN-8871 (EC 3.5.1.-), no gene assigned.

muropeptide degradation
- L-alanine-D-glutamate <-> L-alanine-L-glutamate in the cytosol. L-alanyl-gamma-glutamate epimerase (EC 5.1.1.-, 5.1.1.20), no gene assigned.
- H2O + L-alanine-L-glutamate <-> L-Glutamate + L-Alanine in the cytosol. L-alanyl-gamma-L-glutamate peptidase (EC 3.4.13.18), no gene assigned.

archaetidylserine and archaetidylethanolamine biosynthesis
- (2S)-2,3-bis{[(3R,7R,11R)-3,7,11,15-tetramethylhexadecyl]oxy}propyl phosphate + 16 Oxidized-ferredoxins <-> 2,3-Bis-O-(geranylgeranyl)glycerol 1-phosphate + 16 H+ + 16 Reduced-ferredoxins in the cytosol. rxn45744_c, no gene assigned.
- 8 NAD(P)+ + (2S)-2,3-bis{[(3R,7R,11R)-3,7,11,15-tetramethylhexadecyl]oxy}propyl phosphate <-> 8 H+ + 2,3-Bis-O-(geranylgeranyl)glycerol 1-phosphate + 8 NADH-P-OR-NOP in the cytosol. rxn46348_c (EC 1.3.1.101), no gene assigned.

Stilbenoid, diarylheptanoid and gingerol biosynthesis
- 3 H+ + 3 Malonyl-CoA + 4-Coumaroyl-CoA -> Resveratrol + 4 CoA + 4 CO2 in the cytosol. Malonyl-CoA:4-coumaroyl-CoA malonyltransferase (cyclizing) (EC 2.3.1.95), no gene assigned.

nitrogen fixation I (ferredoxin)
- 16 H2O + 16 ATP + N2 + 8 Reduced-ferredoxins <-> 16 ADP + 16 Phosphate + 2 NH3 + 6 H+ + H2 + 8 Oxidized-ferredoxins in the cytosol. NITROGENASE-RXN (EC 1.18.6.1), no gene assigned.

rosmarinic acid biosynthesis I
- H+ + p-hydroxyphenylpyruvate + NADH-P-OR-NOP <-> (R)-3-(4-Hydroxyphenyl)lactate + NAD(P)+ in the cytosol. (R)-Aromatic Lactate Dehydrogenase (EC 1.1.1.222, 1.1.1.237), no gene assigned.

anhydromuropeptides recycling II
- N-Acetylmuramate + ATP <-> 2-acetamido-3-O-[(1R)-1-carboxylatoethyl]-2-deoxy-1-O-phosphonato-alpha-D-glucopyranose + ADP + H+ in the cytosol. rxn44831_c (EC 2.7.1.221), no gene assigned.
- 2-acetamido-3-O-[(1R)-1-carboxylatoethyl]-2-deoxy-1-O-phosphonato-alpha-D-glucopyranose + UDP <-> Phosphate + UDP-MurNAc in the cytosol. rxn45052_c (EC 2.7.7.99), no gene assigned.

indole-3-acetate degradation
- O2 + 3 H+ + Anthranilate + NADH-P-OR-NOP <-> CO2 + NH3 + Catechol + NAD(P)+ in the cytosol. Anthranilate Hydroxylase (EC 1.14.12.1), no gene assigned.

resveratrol degradation
- O2 + Resveratrol -> Protocatechualdehyde + p-Hydroxybenzaldehyde in the cytosol. RXN-11899 (EC 1.13.11.-), no gene assigned.

nitrogen fixation II (flavodoxin)
- 4 Reduced-flavodoxins + 16 H2O + 16 ATP + N2 <-> 4 Oxidized-flavodoxins + 16 ADP + 16 Phosphate + 2 NH3 + 6 H+ + H2 in the cytosol. rxn46323_c (EC 1.19.6.1), no gene assigned.
- H2O + ATP + 7 H+ + N2 + 6 Reduced-flavodoxins <-> ADP + Phosphate + 2 NH3 + 6 Oxidized-flavodoxins in the cytosol. Reduced Flavodoxin:Dinitrogen Oxidoreductase (Atp-Hydrolysing) (EC 1.19.6.1), no gene assigned.

superpathway of phospholipid biosynthesis I (bacteria)
- Glycerol-3-phosphate + strcoa <-> CoA + 1-octadecanoyl-sn-glycerol 3-phosphate in the cytosol. Rxnqt-4383.M (EC 2.3.1.15), no gene assigned.

Flavonoid biosynthesis
- 2 H+ + 3 Malonyl-CoA + 4-Coumaroyl-CoA -> Isosalipurpol + 4 CoA + 3 CO2 in the cytosol. Malonyl-CoA:4-Coumaroyl-CoA malonyltransferase(cyclizing) (EC 2.3.1.74), no gene assigned.

hypotaurine degradation
- Hypotaurine + Pyruvate <-> 2-sulfinoacetaldehyde + L-Alanine in the cytosol. rxn42436_c (EC 2.6.1.77), no gene assigned.
- H2O + 2-sulfinoacetaldehyde <-> Acetaldehyde + Sulfite in the cytosol. rxn44232_c, no gene assigned.

formaldehyde assimilation I (serine pathway)
- 2 H2O + Acetyl-CoA -> CoA + Glyoxalate + 5 H+ in the cytosol. RXN-2802, no gene assigned.

Ether lipid metabolism
- Plasmenylethanolamine + CMP + H+ <-> CDPethanolamine + 1-Alkenyl-2-acylglycerol in the cytosol. R07384 (EC 2.7.8.1), no gene assigned.
- H2O + Plasmenylethanolamine <-> H+ + Phosphoethanolamine + 1-Alkenyl-2-acylglycerol in the cytosol. Plasmenylethanolamine ethanolamine phosphohydrolase (EC 3.1.4.3), no gene assigned.

Sulfur metabolism
- H2O + Homocysteine -> NH3 + H+ + 2-Oxobutyrate + H2S in the cytosol. L-Homocysteine Hydrogen-Sulfide-Lyase (Deaminating; 2-Oxobutanoate-Forming) (EC 4.4.1.2), no gene assigned.

nitrite-dependent anaerobic methane oxidation
- 2 NO <-> O2 + N2 in the cytosol. R09996, no gene assigned.

fructoselysine and psicoselysine degradation
- ATP + fructoselysine <-> Fructoselysine 6-phosphate + ADP + H+ in the cytosol. rxn11510 (EC 2.7.1.-, 2.7.1.218), no gene assigned.

iron reduction and absorption
- 2 Fe2+ [extracellular] <-> 2 Fe2+ [cytosol]. RXN-9458.ce, no gene assigned.